Pathway: Metabolic pathways - Pistacia vera (pistachio) (part 4 of 13)
KEGG pathway pvy01100
Organism: Pistacia vera (pistachio) (Eukaryotes > Plants > Eudicots > Sumac family)
Genes are placed on KEGG's reference pathway by orthology. The organism may not use every step.

## Gibberellin A4/A1 biosynthesis, plants, GA12/GA53 => GA4/GA1 (module M00928, complete in this genome)
4) Gibberellin A9 <=> Gibberellin A4. Gibberellin A9 + 2-Oxoglutarate + Oxygen <=> Gibberellin A4 + Succinate + CO2 (R06336, EC 1.14.11.15). Catalysed by gibberellin 3beta-dioxygenase: 116114858, 116114860, 116116978, 116133111, 116140085, 116140129, 116140130.
5) New starting compound: Gibberellin A53 <=> Gibberellin A44 diacid. Gibberellin A53 + 2-Oxoglutarate + Oxygen <=> Gibberellin A44 diacid + Succinate + CO2 (R05097, EC 1.14.11.12). Catalysed by gibberellin-44 dioxygenase: 116107419, 116107420, 116121895, 116126204, 116128360, 116140084.
6) Gibberellin A44 diacid <=> Gibberellin A19. Gibberellin A44 diacid + 2-Oxoglutarate + Oxygen <=> Gibberellin A19 + Succinate + CO2 + H2O (R03806, EC 1.14.11.12). Catalysed by gibberellin-44 dioxygenase: 116107419, 116107420, 116121895, 116126204, 116128360, 116140084.
7) Gibberellin A19 <=> Gibberellin A20. Gibberellin A19 + 2 2-Oxoglutarate + 2 Oxygen <=> Gibberellin A20 + 3 CO2 + 2 Succinate + H2O (R03807, EC 1.14.11.12). Catalysed by gibberellin-44 dioxygenase: 116107419, 116107420, 116121895, 116126204, 116128360, 116140084.
8) Gibberellin A20 <=> Gibberellin A1. Gibberellin A20 + 2-Oxoglutarate + Oxygen <=> Gibberellin A1 + Succinate + CO2 (R03009, EC 1.14.11.15). Catalysed by gibberellin 3beta-dioxygenase: 116114858, 116114860, 116116978, 116133111, 116140085, 116140129, 116140130.

## Shikimate pathway, phosphoenolpyruvate + erythrose-4P => chorismate (module M00022, complete in this genome)
1) Phosphoenolpyruvate + D-Erythrose 4-phosphate <=> 2-Dehydro-3-deoxy-D-arabino-heptonate 7-phosphate. Phosphoenolpyruvate + D-Erythrose 4-phosphate + H2O <=> 2-Dehydro-3-deoxy-D-arabino-heptonate 7-phosphate + Orthophosphate (R01826, EC 2.5.1.54). Catalysed by 3-deoxy-7-phosphoheptulonate synthase: 116109597, 116122228, 116143491.
2) 2-Dehydro-3-deoxy-D-arabino-heptonate 7-phosphate <=> 3-Dehydroquinate. 2-Dehydro-3-deoxy-D-arabino-heptonate 7-phosphate <=> 3-Dehydroquinate + Orthophosphate (R03083, EC 4.2.3.4). Catalysed by 3-dehydroquinate synthase: 116108339, 116108353.
3) 3-Dehydroquinate <=> 3-Dehydroshikimate. 3-Dehydroquinate <=> 3-Dehydroshikimate + H2O (R03084, EC 4.2.1.10). Catalysed by 3-dehydroquinate dehydratase / shikimate dehydrogenase: 116105583, 116108836, 116117252, 116129363, 116129366, 116129403, 116143860.
4) 3-Dehydroshikimate <=> Shikimate. Shikimate + NADP+ <=> 3-Dehydroshikimate + NADPH + H+ (R02413, EC 1.1.1.25). Catalysed by 3-dehydroquinate dehydratase / shikimate dehydrogenase: 116105583, 116108836, 116117252, 116129363, 116129366, 116129403, 116143860.
5) Shikimate <=> Shikimate 3-phosphate. ATP + Shikimate <=> ADP + Shikimate 3-phosphate (R02412, EC 2.7.1.71). Catalysed by shikimate kinase: 116116465.
6) Shikimate 3-phosphate <=> 5-O-(1-Carboxyvinyl)-3-phosphoshikimate. Phosphoenolpyruvate + Shikimate 3-phosphate <=> Orthophosphate + 5-O-(1-Carboxyvinyl)-3-phosphoshikimate (R03460, EC 2.5.1.19). Catalysed by 3-phosphoshikimate 1-carboxyvinyltransferase: 116128193.
7) 5-O-(1-Carboxyvinyl)-3-phosphoshikimate <=> Chorismate. 5-O-(1-Carboxyvinyl)-3-phosphoshikimate <=> Chorismate + Orthophosphate (R01714, EC 4.2.3.5). Catalysed by chorismate synthase: 116130070.

## Castasterone biosynthesis, plants, campesterol => castasterone (module M00371, complete in this genome)
1) Campesterol <=> 22alpha-Hydroxy-campesterol. Campesterol + Oxygen + [Reduced NADPH---hemoprotein reductase] <=> 22alpha-Hydroxy-campesterol + [Oxidized NADPH---hemoprotein reductase] + H2O (R07445, EC 1.14.14.178). Catalysed by steroid 22S-hydroxylase: 116113019, 116113135; steroid 22S-hydroxylase: 116118304, 116118306, 116142804.
2) 22alpha-Hydroxy-campesterol <=> (22S)-22-Hydroxycampest-4-en-3-one. 22alpha-Hydroxy-campesterol + [Reduced NADPH---hemoprotein reductase] + Oxygen <=> (22S)-22-Hydroxycampest-4-en-3-one + [Oxidized NADPH---hemoprotein reductase] + 2 H2O (R07446, EC 1.14.19.79). Catalysed by 3beta,22alpha-dihydroxysteroid 3-dehydrogenase: 116111729.
3) (22S)-22-Hydroxycampest-4-en-3-one <=> 22alpha-Hydroxy-5alpha-campestan-3-one. (22S)-22-Hydroxycampest-4-en-3-one + NADPH + H+ <=> 22alpha-Hydroxy-5alpha-campestan-3-one + NADP+ (R07447, EC 1.3.1.22). Catalysed by steroid 5-alpha-reductase: 116112572, 116134557, 116134598.
4) 22alpha-Hydroxy-5alpha-campestan-3-one <=> 3-Dehydro-6-deoxoteasterone. 22alpha-Hydroxy-5alpha-campestan-3-one + [Reduced NADPH---hemoprotein reductase] + Oxygen <=> 3-Dehydro-6-deoxoteasterone + [Oxidized NADPH---hemoprotein reductase] + H2O (R07791, EC 1.14.14.147). Catalysed by 3-epi-6-deoxocathasterone 23-monooxygenase: 116118949; 3-epi-6-deoxocathasterone 23-monooxygenase: 116106176.
5) 3-Dehydro-6-deoxoteasterone <=> 6-Deoxotyphasterol. Reaction R07473. No gene is listed for this step.
6) 6-Deoxotyphasterol <=> 6-Deoxocastasterone. 6-Deoxotyphasterol + NADPH + H+ + Oxygen <=> 6-Deoxocastasterone + NADP+ + H2O (R07474, EC 1.14.-.-). Catalysed by typhasterol/6-deoxotyphasterol 2alpha-hydroxylase: 116105270, 116120275, 116139795.
7) 6-Deoxocastasterone <=> 6alpha-Hydroxycastasterone. 6-Deoxocastasterone + Oxygen + [Reduced NADPH---hemoprotein reductase] <=> 6alpha-Hydroxycastasterone + H2O + [Oxidized NADPH---hemoprotein reductase] (R07450, EC 1.14.14.179). Catalysed by brassinosteroid 6-oxygenase: 116109710, 116132910.
8) 6alpha-Hydroxycastasterone <=> Castasterone. 6alpha-Hydroxycastasterone + Oxygen + [Reduced NADPH---hemoprotein reductase] <=> Castasterone + 2 H2O + [Oxidized NADPH---hemoprotein reductase] (R07451, EC 1.14.14.179). Catalysed by brassinosteroid 6-oxygenase: 116109710, 116132910.

## Tryptophan biosynthesis, chorismate => tryptophan (module M00023, complete in this genome)
1) Chorismate <=> Anthranilate. Chorismate + Ammonia <=> Anthranilate + Pyruvate + H2O (R00985, EC 4.1.3.27). Catalysed by anthranilate synthase component I: 116111785, 116129591; anthranilate synthase component II: 116110478, 116125338, 116125363. Alternatively: Chorismate + L-Glutamine <=> Anthranilate + Pyruvate + L-Glutamate (R00986, EC 4.1.3.27). Catalysed by anthranilate synthase component I: 116111785, 116129591; anthranilate synthase component II: 116110478, 116125338, 116125363.
2) Anthranilate <=> N-(5-Phospho-D-ribosyl)anthranilate. N-(5-Phospho-D-ribosyl)anthranilate + Diphosphate <=> Anthranilate + 5-Phospho-alpha-D-ribose 1-diphosphate (R01073, EC 2.4.2.18). Catalysed by anthranilate phosphoribosyltransferase: 116116854, 116116856, 116130086, 116146434.
3) N-(5-Phospho-D-ribosyl)anthranilate <=> 1-(2-Carboxyphenylamino)-1-deoxy-D-ribulose 5-phosphate (R03509, EC 5.3.1.24). Catalysed by phosphoribosylanthranilate isomerase: 116122552.
4) 1-(2-Carboxyphenylamino)-1-deoxy-D-ribulose 5-phosphate <=> Indoleglycerol phosphate. 1-(2-Carboxyphenylamino)-1-deoxy-D-ribulose 5-phosphate <=> Indoleglycerol phosphate + CO2 + H2O (R03508, EC 4.1.1.48). Catalysed by indole-3-glycerol phosphate synthase: 116115277, 116118697, 116132962.
5) Indoleglycerol phosphate <=> L-Tryptophan. L-Serine + Indoleglycerol phosphate <=> L-Tryptophan + D-Glyceraldehyde 3-phosphate + H2O (R02722, EC 4.2.1.20). Catalysed by tryptophan synthase alpha chain: 116128384; tryptophan synthase beta chain: 116107878, 116110944, 116144080, 116144713; tryptophan synthase beta chain: 116137735.

## Ornithine biosynthesis, glutamate => ornithine (module M00028, complete in this genome)
1) L-Glutamate <=> N-Acetyl-L-glutamate. Acetyl-CoA + L-Glutamate <=> CoA + N-Acetyl-L-glutamate (R00259, EC 2.3.1.1). Catalysed by glutamate N-acetyltransferase / amino-acid N-acetyltransferase: 116118003; amino-acid N-acetyltransferase: 116131427.
2) N-Acetyl-L-glutamate <=> N-Acetyl-L-glutamate 5-phosphate. ATP + N-Acetyl-L-glutamate <=> ADP + N-Acetyl-L-glutamate 5-phosphate (R02649, EC 2.7.2.8). Catalysed by acetylglutamate kinase: 116138884.
3) N-Acetyl-L-glutamate 5-phosphate <=> N-Acetyl-L-glutamate 5-semialdehyde. N-Acetyl-L-glutamate 5-semialdehyde + Orthophosphate + NADP+ <=> N-Acetyl-L-glutamate 5-phosphate + NADPH + H+ (R03443, EC 1.2.1.38). Catalysed by N-acetyl-gamma-glutamyl-phosphate reductase: 116107294.
4) N-Acetyl-L-glutamate 5-semialdehyde <=> N-Acetylornithine. N-Acetylornithine + 2-Oxoglutarate <=> N-Acetyl-L-glutamate 5-semialdehyde + L-Glutamate (R02283, EC 2.6.1.11). Catalysed by acetylornithine aminotransferase: 116133519, 116146648.
5) N-Acetylornithine <=> L-Ornithine. N-Acetylornithine + H2O <=> Acetate + L-Ornithine (R00669, EC 3.5.1.14, 3.5.1.16). Catalysed by acetylornithine deacetylase: 116142373; aminoacylase: 116110645, 116119343, 116132915. Alternatively: N-Acetylornithine + L-Glutamate <=> L-Ornithine + N-Acetyl-L-glutamate (R02282, EC 2.3.1.35). Catalysed by glutamate N-acetyltransferase / amino-acid N-acetyltransferase: 116118003.

## Pyrimidine degradation, uracil => beta-alanine, thymine => 3-aminoisobutanoate (module M00046, complete in this genome)
1) Uracil <=> 5,6-Dihydrouracil. 5,6-Dihydrouracil + NADP+ <=> Uracil + NADPH + H+ (R00978, EC 1.3.1.2). Catalysed by dihydropyrimidine dehydrogenase (NADP+): 116137926.
2) 5,6-Dihydrouracil <=> 3-Ureidopropionate. 5,6-Dihydrouracil + H2O <=> 3-Ureidopropionate (R02269, EC 3.5.2.2). Catalysed by dihydropyrimidinase: 116126770.
3) 3-Ureidopropionate <=> beta-Alanine. 3-Ureidopropionate + H2O <=> beta-Alanine + CO2 + Ammonia (R00905, EC 3.5.1.6). Catalysed by beta-ureidopropionase: 116106473, 116143050.
4) New starting compound: Thymine <=> (R)-5,6-Dihydrothymine. (R)-5,6-Dihydrothymine + NADP+ <=> Thymine + NADPH + H+ (R01415, EC 1.3.1.2). Catalysed by dihydropyrimidine dehydrogenase (NADP+): 116137926.
5) (R)-5,6-Dihydrothymine <=> (R)-3-Ureidoisobutyrate. (R)-5,6-Dihydrothymine + H2O <=> (R)-3-Ureidoisobutyrate (R03055, EC 3.5.2.2). Catalysed by dihydropyrimidinase: 116126770.
6) (R)-3-Ureidoisobutyrate <=> (R)-3-Amino-2-methylpropanoate. (R)-3-Ureidoisobutyrate + H2O <=> (R)-3-Amino-2-methylpropanoate + CO2 + Ammonia (R04666, EC 3.5.1.6). Catalysed by beta-ureidopropionase: 116106473, 116143050.

## Glyoxylate cycle (module M00012, complete in this genome)
1) Acetyl-CoA + Oxaloacetate <=> Citrate. Reaction R00351 (116116065, 116116075, 116133215), as in step 1 of module M00010.
2) Citrate <=> cis-Aconitate. Reaction R01325 (116120836, 116129334, 116136923, 116137237), as in step 2 of module M00010.
3) cis-Aconitate <=> Isocitrate. Reaction R01900 (116120836, 116129334, 116136923, 116137237), as in step 2 of module M00010.
4) Isocitrate <=> Glyoxylate. Isocitrate <=> Succinate + Glyoxylate (R00479, EC 4.1.3.1). Catalysed by isocitrate/methylisocitrate lyase: 116136933.
5) Acetyl-CoA + Glyoxylate <=> (S)-Malate. (S)-Malate + CoA <=> Acetyl-CoA + H2O + Glyoxylate (R00472, EC 2.3.3.9). Catalysed by malate synthase: 116130274, 116135407.
6) (S)-Malate <=> Oxaloacetate. (S)-Malate + NAD+ <=> Oxaloacetate + NADH + H+ (R00342, EC 1.1.1.37). Catalysed by malate dehydrogenase: 116110827, 116121985, 116128092; malate dehydrogenase: 116122330, 116126744, 116141546, 116142502, 116142899.

## C4-dicarboxylic acid cycle, NAD - malic enzyme type (module M00171, complete in this genome)
1) Phosphoenolpyruvate <=> Oxaloacetate. Orthophosphate + Oxaloacetate <=> H2O + Phosphoenolpyruvate + CO2 (R00345, EC 4.1.1.31). Catalysed by phosphoenolpyruvate carboxylase: 116110243, 116124997, 116132097, 116143123.
2) Oxaloacetate <=> L-Aspartate. L-Aspartate + 2-Oxoglutarate <=> Oxaloacetate + L-Glutamate (R00355, EC 2.6.1.1). Catalysed by aspartate aminotransferase, chloroplastic: 116138028; aspartate aminotransferase, cytoplasmic: 116116785, 116141103, 116141118; aspartate aminotransferase, mitochondrial: 116122924, 116132266.
3) L-Aspartate <=> Oxaloacetate. Reaction R00355 (116138028, 116116785, 116141103, 116141118, 116122924, 116132266), as in step 2 of module M00171.
4) Oxaloacetate <=> (S)-Malate. Reaction R00342 (116110827, 116121985, 116128092, 116122330, 116126744, 116141546, 116142502, 116142899), as in step 6 of module M00012.
5) (S)-Malate <=> Pyruvate. (S)-Malate + NAD+ <=> Pyruvate + CO2 + NADH + H+ (R00214, EC 1.1.1.39). Catalysed by malate dehydrogenase (decarboxylating): 116135872, 116135999.
6) Pyruvate <=> L-Alanine. L-Alanine + 2-Oxoglutarate <=> Pyruvate + L-Glutamate (R00258, EC 2.6.1.2). Catalysed by alanine transaminase: 116132665, 116132711; glutamate--glyoxylate aminotransferase: 116118556.
7) L-Alanine <=> Pyruvate. Reaction R00258 (116132665, 116132711, 116118556), as in step 6 of module M00171.
8) Pyruvate <=> Phosphoenolpyruvate. ATP + Pyruvate + Orthophosphate <=> AMP + Phosphoenolpyruvate + Diphosphate (R00206, EC 2.7.9.1). Catalysed by pyruvate, orthophosphate dikinase: 116145568.

## Pyrimidine deoxyribonucleotide biosynthesis, UDP => dTTP (module M00938, complete in this genome)
1) UDP <=> dUDP. Reaction R02018 (116132933, 116132979, 116141402, 116141403, 116122512, 116122545), as in step 7 of module M00053.
2) dUDP <=> dUTP. Reaction R02331 (116109242, 116124783, 116135973), as in step 8 of module M00053.
3) dUTP <=> dUMP. dUTP + H2O <=> dUMP + Diphosphate (R02100, EC 3.6.1.23). Catalysed by dUTP diphosphatase: 116119433, 116119437.
4) dUMP <=> dTMP. dUMP + 5,10-Methylenetetrahydrofolate <=> Dihydrofolate + dTMP (R02101, EC 2.1.1.45). Catalysed by dihydrofolate reductase / thymidylate synthase: 116127617.
5) dTMP <=> dTDP. ATP + dTMP <=> ADP + dTDP (R02094, EC 2.7.4.9). Catalysed by dTMP kinase: 116107722, 116111465, 116128511.
6) dTDP <=> dTTP. ATP + dTDP <=> ADP + dTTP (R02093, EC 2.7.4.6). Catalysed by nucleoside-diphosphate kinase: 116109242, 116124783, 116135973.

## Guanine ribonucleotide biosynthesis, IMP => GDP,GTP (module M00050, complete in this genome)
1) IMP <=> Xanthosine 5'-phosphate. IMP + NAD+ + H2O <=> Xanthosine 5'-phosphate + NADH + H+ (R01130, EC 1.1.1.205). Catalysed by IMP dehydrogenase: 116142013.
2) Xanthosine 5'-phosphate <=> GMP. ATP + Xanthosine 5'-phosphate + Ammonia <=> AMP + Diphosphate + GMP (R01230, EC 6.3.5.2). Catalysed by GMP synthase (glutamine-hydrolysing): 116127396, 116137009. Alternatively: ATP + Xanthosine 5'-phosphate + L-Glutamine + H2O <=> AMP + Diphosphate + GMP + L-Glutamate (R01231, EC 6.3.5.2). Catalysed by GMP synthase (glutamine-hydrolysing): 116127396, 116137009.
3) GMP <=> GDP. ATP + GMP <=> ADP + GDP (R00332, EC 2.7.4.8). Catalysed by guanylate kinase: 116106895, 116106900, 116129375.
4) GDP <=> GTP. ATP + GDP <=> ADP + GTP (R00330, EC 2.7.4.6). Catalysed by nucleoside-diphosphate kinase: 116109242, 116124783, 116135973.

## Pyrimidine ribonucleotide biosynthesis, UMP => UDP/UTP,CDP/CTP (module M00052, complete in this genome)
1) UMP <=> UDP. ATP + UMP <=> ADP + UDP (R00158, EC 2.7.4.14, 2.7.4.22). Catalysed by uridylate kinase: 116141717; UMP-CMP kinase: 116124287, 116126596, 116135988, 116137790, 116137791.
2) UDP <=> UTP. ATP + UDP <=> ADP + UTP (R00156, EC 2.7.4.6). Catalysed by nucleoside-diphosphate kinase: 116109242, 116124783, 116135973.
3) UTP <=> CTP. ATP + UTP + Ammonia <=> ADP + Orthophosphate + CTP (R00571, EC 6.3.4.2). Catalysed by CTP synthase: 116134567, 116142012, 116146536, 116146744. Alternatively: ATP + UTP + L-Glutamine + H2O <=> ADP + Orthophosphate + CTP + L-Glutamate (R00573, EC 6.3.4.2). Catalysed by CTP synthase: 116134567, 116142012, 116146536, 116146744.
4) CTP <=> CDP. ATP + CDP <=> ADP + CTP (R00570, EC 2.7.4.6). Catalysed by nucleoside-diphosphate kinase: 116109242, 116124783, 116135973.

## Flavanone biosynthesis, phenylalanine => naringenin (module M00137, complete in this genome)
1) L-Phenylalanine <=> trans-Cinnamate. Reaction R00697 (116115347, 116115436, 116143896, 116144389, 116144452, 116144459, 116146747), as in step 1 of module M00039.
2) trans-Cinnamate <=> 4-Coumarate. Reaction R02253 (116118220, 116126679), as in step 2 of module M00039.
3) 4-Coumarate <=> p-Coumaroyl-CoA. Reaction R01616 (116106366, 116110964, 116115279, 116115888, 116125307, 116126455, 116130147, 116130149, 116131218, 116139604, 116140674, 116140777, 116144996, 116145575), as in step 4 of module M00039.
4) p-Coumaroyl-CoA <=> Naringenin chalcone. p-Coumaroyl-CoA + 3 Malonyl-CoA <=> Naringenin chalcone + 4 CoA + 3 CO2 (R01613, EC 2.3.1.74). Catalysed by chalcone synthase: 116105700, 116105809, 116105827, 116105858, 116106083, 116106085, 116106547, 116106555, 116107510, 116107518, 116107528, 116108148, 116113843, 116114587, 116121211, 116126333, 116132577, 116134326, 116139680.
5) Naringenin chalcone <=> Naringenin. Naringenin <=> Naringenin chalcone (R02446, EC 5.5.1.6). Catalysed by chalcone isomerase: 116107972, 116107975, 116129742, 116129755, 116142148.

## Tyrosine degradation, tyrosine => homogentisate (module M00044, complete in this genome)
1) L-Tyrosine <=> 3-(4-Hydroxyphenyl)pyruvate. L-Tyrosine + 2-Oxoglutarate <=> 3-(4-Hydroxyphenyl)pyruvate + L-Glutamate (R00734, EC 2.6.1.1, 2.6.1.5, 2.6.1.9). Catalysed by aspartate aminotransferase, chloroplastic: 116138028; tyrosine aminotransferase: 116108241, 116109455, 116110061, 116110346, 116113296, 116113302, 116113319, 116113368, 116113370, 116116910, 116124917; histidinol-phosphate aminotransferase: 116146437; aspartate aminotransferase, cytoplasmic: 116116785, 116141103, 116141118; aspartate aminotransferase, mitochondrial: 116122924, 116132266; bifunctional aspartate aminotransferase and glutamate/aspartate-prephenate aminotransferase: 116122609.
2) 3-(4-Hydroxyphenyl)pyruvate <=> Homogentisate. 3-(4-Hydroxyphenyl)pyruvate + Oxygen <=> Homogentisate + CO2 (R02521, EC 1.13.11.27). Catalysed by 4-hydroxyphenylpyruvate dioxygenase: 116114947.
3) Homogentisate <=> 4-Maleylacetoacetate. Homogentisate + Oxygen <=> 4-Maleylacetoacetate (R02519, EC 1.13.11.5). Catalysed by homogentisate 1,2-dioxygenase: 116111155.
4) 4-Maleylacetoacetate <=> 4-Fumarylacetoacetate (R03181, EC 5.2.1.2). Catalysed by maleylacetoacetate isomerase: 116109400, 116128110, 116138514.
5) 4-Fumarylacetoacetate <=> Acetoacetate + Fumarate. Acetoacetate + Fumarate <=> 4-Fumarylacetoacetate + H2O (R01364, EC 3.7.1.2). Catalysed by fumarylacetoacetase: 116137579.

## NAD biosynthesis, aspartate => quinolinate => NAD (module M00115, complete in this genome)
1) L-Aspartate <=> Iminoaspartate. L-Aspartate + Oxygen <=> Iminoaspartate + Hydrogen peroxide (R00481, EC 1.4.3.16). Catalysed by L-aspartate oxidase: 116123653.
2) Iminoaspartate <=> Quinolinate. Quinolinate + 2 H2O + Orthophosphate <=> Iminoaspartate + Glycerone phosphate (R04292, EC 2.5.1.72). Catalysed by quinolinate synthase: 116137189.
3) Quinolinate <=> Nicotinate D-ribonucleotide. Nicotinate D-ribonucleotide + Diphosphate + CO2 <=> Quinolinate + 5-Phospho-alpha-D-ribose 1-diphosphate (R03348, EC 2.4.2.19). Catalysed by nicotinate-nucleotide pyrophosphorylase (carboxylating): 116113605, 116113782.
4) Nicotinate D-ribonucleotide <=> Deamino-NAD+. ATP + Nicotinate D-ribonucleotide <=> Diphosphate + Deamino-NAD+ (R03005, EC 2.7.7.1, 2.7.7.18). Catalysed by nicotinamide mononucleotide adenylyltransferase: 116145082.
5) Deamino-NAD+ <=> NAD+. ATP + Deamino-NAD+ + L-Glutamine + H2O <=> AMP + Diphosphate + NAD+ + L-Glutamate (R00257, EC 6.3.5.1). Catalysed by NAD+ synthase (glutamine-hydrolysing): 116106595, 116106611.

## Coenzyme A biosynthesis, pantothenate => CoA (module M00120, complete in this genome)
1) Pantothenate <=> D-4'-Phosphopantothenate. ATP + Pantothenate <=> ADP + D-4'-Phosphopantothenate (R03018, EC 2.7.1.33). Catalysed by type II pantothenate kinase: 116135457.
2) D-4'-Phosphopantothenate <=> (R)-4'-Phosphopantothenoyl-L-cysteine. ATP + D-4'-Phosphopantothenate + L-Cysteine <=> AMP + Diphosphate + (R)-4'-Phosphopantothenoyl-L-cysteine (R04230, EC 6.3.2.51). Catalysed by phosphopantothenate---cysteine ligase (ATP): 116126091, 116131539.
3) (R)-4'-Phosphopantothenoyl-L-cysteine <=> Pantetheine 4'-phosphate. (R)-4'-Phosphopantothenoyl-L-cysteine <=> Pantetheine 4'-phosphate + CO2 (R03269, EC 4.1.1.36). Catalysed by phosphopantothenoylcysteine decarboxylase: 116110067, 116142245, 116142247, 116146982.
4) Pantetheine 4'-phosphate <=> Dephospho-CoA. ATP + Pantetheine 4'-phosphate <=> Diphosphate + Dephospho-CoA (R03035, EC 2.7.7.3). Catalysed by pantetheine-phosphate adenylyltransferase: 116113118, 116129039.
5) Dephospho-CoA <=> CoA. ATP + Dephospho-CoA <=> ADP + CoA (R00130, EC 2.7.1.24). Catalysed by dephospho-CoA kinase: 116117103, 116141305.

## Biotin biosynthesis, pimeloyl-ACP/CoA => biotin (module M00123, complete in this genome)
1) Pimeloyl-[acyl-carrier protein] <=> 8-Amino-7-oxononanoate. Pimeloyl-[acyl-carrier protein] + L-Alanine <=> 8-Amino-7-oxononanoate + Acyl-carrier protein + CO2 (R10124, EC 2.3.1.47). Catalysed by 8-amino-7-oxononanoate synthase: 116146233.
2) New starting compound: Pimeloyl-CoA <=> 8-Amino-7-oxononanoate. Pimeloyl-CoA + L-Alanine <=> 8-Amino-7-oxononanoate + CoA + CO2 (R03210, EC 2.3.1.47). Catalysed by 8-amino-7-oxononanoate synthase: 116146233.
3) 8-Amino-7-oxononanoate <=> 7,8-Diaminononanoate. S-Adenosyl-L-methionine + 8-Amino-7-oxononanoate <=> S-Adenosyl-4-methylthio-2-oxobutanoate + 7,8-Diaminononanoate (R03231, EC 2.6.1.62). Catalysed by bifunctional dethiobiotin synthetase / spermidine---8-amino-7-oxononanoate transaminase: 116111982.
4) 7,8-Diaminononanoate <=> Dethiobiotin. ATP + 7,8-Diaminononanoate + CO2 <=> ADP + Orthophosphate + Dethiobiotin (R03182, EC 6.3.3.3). Catalysed by bifunctional dethiobiotin synthetase / spermidine---8-amino-7-oxononanoate transaminase: 116111982.
5) Dethiobiotin <=> Biotin. Dethiobiotin + Sulfur donor + 2 S-Adenosyl-L-methionine + 2 e- + 2 H+ <=> Biotin + 2 L-Methionine + 2 5'-Deoxyadenosine (R01078, EC 2.8.1.6). Catalysed by biotin synthase: 116146030.

## Sphingosine biosynthesis (module M00099, complete in this genome)
1) Palmitoyl-CoA <=> 3-Dehydrosphinganine. Palmitoyl-CoA + L-Serine <=> 3-Dehydrosphinganine + CoA + CO2 (R01281, EC 2.3.1.50). Catalysed by serine palmitoyltransferase: 116111279, 116115055.
2) 3-Dehydrosphinganine <=> Sphinganine. Sphinganine + NADP+ <=> 3-Dehydrosphinganine + NADPH + H+ (R02978, EC 1.1.1.102). Catalysed by 3-dehydrosphinganine reductase: 116135029.
3) Sphinganine <=> Dihydroceramide. Acyl-CoA + Sphinganine <=> CoA + Dihydroceramide (R06517, EC 2.3.1.291, 2.3.1.297). Catalysed by very-long-chain ceramide synthase: 116115268, 116136504; ceramide synthase: 116118499, 116140883.
4) Dihydroceramide <=> N-Acylsphingosine. Dihydroceramide + 2 Ferrocytochrome b5 + Oxygen + 2 H+ <=> N-Acylsphingosine + 2 Ferricytochrome b5 + 2 H2O (R06519, EC 1.14.19.17). Catalysed by sphingolipid 4-desaturase/C4-monooxygenase: 116126785.
5) N-Acylsphingosine <=> Sphingosine. N-Acylsphingosine + H2O <=> Fatty acid + Sphingosine (R01494, EC 3.5.1.23). Catalysed by neutral ceramidase: 116107598, 116112684, 116124569.

## N-glycan precursor trimming (module M00073, complete in this genome)
1) (Glc)3 (GlcNAc)2 (Man)9 (Asn)1 <=> (Glc)2 (GlcNAc)2 (Man)9 (Asn)1. H2O + G00009 <=> beta-D-Glucose + G00171 (R05979, EC 3.2.1.106). Catalysed by mannosyl-oligosaccharide glucosidase: 116126429.
2) (Glc)2 (GlcNAc)2 (Man)9 (Asn)1 <=> (Glc)1 (GlcNAc)2 (Man)9 (Asn)1. H2O + G00171 <=> D-Glucose + G00010 (R05980, EC 3.2.1.207). Catalysed by mannosyl-oligosaccharide alpha-1,3-glucosidase: 116127079.
3) (Glc)1 (GlcNAc)2 (Man)9 (Asn)1 <=> (GlcNAc)2 (Man)9 (Asn)1. H2O + G00010 <=> D-Glucose + G00011 (R05981, EC 3.2.1.207). Catalysed by mannosyl-oligosaccharide alpha-1,3-glucosidase: 116127079.
4) (GlcNAc)2 (Man)9 (Asn)1 <=> (GlcNAc)2 (Man)8 (Asn)1. H2O + G00011 <=> D-Mannose + G10694 (R06722, EC 3.2.1.209). Catalysed by endoplasmic reticulum Man9GlcNAc2 1,2-alpha-mannosidase: 116114769.
5) (GlcNAc)2 (Man)8 (Asn)1 <=> (GlcNAc)2 (Man)5 (Asn)1. G10694 + 3 H2O <=> G00012 + 3 D-Mannose (R12479, EC 3.2.1.113). Catalysed by mannosyl-oligosaccharide alpha-1,2-mannosidase: 116104984.

## Glycogen biosynthesis, glucose-1P => glycogen/starch (module M00854, complete in this genome)
1) D-Glucose 1-phosphate <=> UDP-glucose. UTP + D-Glucose 1-phosphate <=> Diphosphate + UDP-glucose (R00289, EC 2.7.7.64, 2.7.7.9). Catalysed by UTP--glucose-1-phosphate uridylyltransferase: 116109366, 116134342; UDP-sugar pyrophosphorylase: 116116047, 116140087; UTP---glucose-1-phosphate uridylyltransferase: 116106122.
2) UDP-glucose <=> Amylose. UDP-glucose + Amylose <=> UDP + Amylose (R00292, EC 2.4.1.242). Catalysed by granule-bound starch synthase: 116108870, 116108875, 116111107, 116117207.
3) From the substrate of step 1: D-Glucose 1-phosphate <=> ADP-glucose. ATP + D-Glucose 1-phosphate <=> Diphosphate + ADP-glucose (R00948, EC 2.7.7.27). Catalysed by glucose-1-phosphate adenylyltransferase: 116109034, 116115994, 116115998, 116127582, 116129464, 116131994, 116135023, 116142727, 116145875.
4) ADP-glucose <=> Amylose. ADP-glucose + Amylose <=> ADP + Amylose (R02421, EC 2.4.1.21, 2.4.1.242). Catalysed by starch synthase: 116107290, 116111701, 116112203, 116116768, 116119443, 116121823, 116138025; granule-bound starch synthase: 116108870, 116108875, 116111107, 116117207.
5) Amylose <=> Starch (R02110, EC 2.4.1.18). Catalysed by 1,4-alpha-glucan branching enzyme: 116112647, 116145245.

## Molybdenum cofactor biosynthesis, GTP => molybdenum cofactor (module M00880, complete in this genome)
1) GTP <=> (8S)-3',8-Cyclo-7,8-dihydroguanosine 5'-triphosphate. GTP + S-Adenosyl-L-methionine + Reduced acceptor <=> (8S)-3',8-Cyclo-7,8-dihydroguanosine 5'-triphosphate + 5'-Deoxyadenosine + L-Methionine + Acceptor (R09394, EC 4.1.99.22). Catalysed by GTP 3',8-cyclase: 116133216, 116133222.
2) (8S)-3',8-Cyclo-7,8-dihydroguanosine 5'-triphosphate <=> Precursor Z. (8S)-3',8-Cyclo-7,8-dihydroguanosine 5'-triphosphate + H2O <=> Precursor Z + Diphosphate (R11372, EC 4.6.1.17). Catalysed by cyclic pyranopterin monophosphate synthase: 116121498, 116121582.
3) Precursor Z <=> Molybdopterin. Precursor Z + 2 Thiocarboxy-[sulfur-carrier protein] <=> Molybdopterin + 2 Sulfur-carrier protein (R09395, EC 2.8.1.12). Catalysed by molybdopterin synthase catalytic subunit: 116107668, 116135215.
4) Molybdopterin <=> Adenylated molybdopterin. ATP + Molybdopterin <=> Diphosphate + Adenylated molybdopterin (R09726, EC 2.7.7.75). Catalysed by gephyrin: 116130598.
5) Adenylated molybdopterin <=> Molybdoenzyme molybdenum cofactor. Adenylated molybdopterin + Molybdate <=> Molybdoenzyme molybdenum cofactor + AMP + H2O (R09735, EC 2.10.1.1). Catalysed by gephyrin: 116130598.

## Adenine ribonucleotide biosynthesis, IMP => ADP,ATP (module M00049, complete in this genome)
1) IMP <=> N6-(1,2-Dicarboxyethyl)-AMP. GTP + IMP + L-Aspartate <=> GDP + Orthophosphate + N6-(1,2-Dicarboxyethyl)-AMP (R01135, EC 6.3.4.4). Catalysed by adenylosuccinate synthase: 116109639.
2) N6-(1,2-Dicarboxyethyl)-AMP <=> AMP. N6-(1,2-Dicarboxyethyl)-AMP <=> Fumarate + AMP (R01083, EC 4.3.2.2). Catalysed by adenylosuccinate lyase: 116117151.
3) AMP <=> ADP. ATP + AMP <=> 2 ADP (R00127, EC 2.7.4.3). Catalysed by adenylate kinase: 116107881, 116107962, 116111518, 116115085, 116119488, 116119490, 116122139, 116126445, 116140787; adenylate kinase: 116114418, 116114421.
4) ADP <=> ATP. ATP + NDP <=> ADP + Nucleoside triphosphate (R00331, EC 2.7.4.6). Catalysed by nucleoside-diphosphate kinase: 116109242, 116124783, 116135973.

## C1-unit interconversion, prokaryotes (module M00140, complete in this genome)
1) Tetrahydrofolate <=> 5,10-Methylenetetrahydrofolate. Reaction R00945 (116110050, 116123294, 116124778, 116131490, 116136957, 116137681, 116140086, 116143940), as in step 6 of module M00532.
2) 5,10-Methylenetetrahydrofolate <=> 5,10-Methenyltetrahydrofolate. 5,10-Methylenetetrahydrofolate + NADP+ <=> 5,10-Methenyltetrahydrofolate + NADPH (R01220, EC 1.5.1.5). Catalysed by methylenetetrahydrofolate dehydrogenase (NADP+) / methenyltetrahydrofolate cyclohydrolase: 116120170, 116137036.
3) 5,10-Methenyltetrahydrofolate <=> 10-Formyltetrahydrofolate. 5,10-Methenyltetrahydrofolate + H2O <=> 10-Formyltetrahydrofolate + H+ (R01655, EC 3.5.4.9). Catalysed by methylenetetrahydrofolate dehydrogenase (NADP+) / methenyltetrahydrofolate cyclohydrolase: 116120170, 116137036.
4) 10-Formyltetrahydrofolate <=> Tetrahydrofolate. Tetrahydrofolate + Formate + ATP <=> ADP + Orthophosphate + 10-Formyltetrahydrofolate (R00943, EC 6.3.4.3). Catalysed by formate--tetrahydrofolate ligase: 116117128.

## Abscisic acid biosynthesis, plants, 9'-cis-neoxanthin/9-cis-violaxanthin => abscisic acid (module M00372, complete in this genome)
1) 9'-cis-Neoxanthin <=> Xanthoxin. 9'-cis-Neoxanthin + Oxygen <=> Xanthoxin + C25-Allenic-apo-aldehyde (R06952, EC 1.13.11.51). Catalysed by 9-cis-epoxycarotenoid dioxygenase: 116105184, 116106273, 116130400, 116144404.
2) New starting compound: 9-cis-Violaxanthin <=> Xanthoxin. 9-cis-Violaxanthin + Oxygen <=> Xanthoxin + C25-Epoxy-apo-aldehyde (R06953, EC 1.13.11.51). Catalysed by 9-cis-epoxycarotenoid dioxygenase: 116105184, 116106273, 116130400, 116144404.
3) Xanthoxin <=> Abscisic aldehyde. Xanthoxin + NAD+ <=> Abscisic aldehyde + NADH + H+ (R06954, EC 1.1.1.288). Catalysed by xanthoxin dehydrogenase: 116143607.
4) Abscisic aldehyde <=> Abscisate. Abscisic aldehyde + H2O + Oxygen <=> Abscisate + Hydrogen peroxide (R06957, EC 1.2.3.14). Catalysed by abscisic-aldehyde oxidase: 116130641.

## Glycine cleavage system (module M00621, complete in this genome)
1) Glycine + Lipoylprotein <=> [Protein]-S8-aminomethyldihydrolipoyllysine + CO2 (R03425, EC 1.4.4.2). Catalysed by glycine cleavage system P protein (glycine dehydrogenase): 116143266.
2) [Protein]-S8-aminomethyldihydrolipoyllysine + Tetrahydrofolate <=> Dihydrolipoylprotein + 5,10-Methylenetetrahydrofolate + Ammonia (R04125, EC 2.1.2.10). Catalysed by glycine cleavage system T protein (aminomethyltransferase): 116129179, 116142911.
3) Dihydrolipoylprotein <=> Lipoylprotein. Dihydrolipoylprotein + NAD+ <=> Lipoylprotein + NADH + H+ (R03815, EC 1.8.1.4). Catalysed by dihydrolipoyl dehydrogenase: 116110904, 116122790, 116122832.
4) From the substrate of step 2: Glycine + Tetrahydrofolate <=> Ammonia + 5,10-Methylenetetrahydrofolate. Reaction R01221 (116143266, 116110904, 116122790, 116122832, 116129179, 116142911, 116117509, 116126587, 116146812), as in step 10 of module M00532.

## Leucine biosynthesis, 2-oxoisovalerate => 2-oxoisocaproate (module M00432, complete in this genome)
1) 3-Methyl-2-oxobutanoic acid + Acetyl-CoA <=> alpha-Isopropylmalate. alpha-Isopropylmalate + CoA <=> Acetyl-CoA + 3-Methyl-2-oxobutanoic acid + H2O (R01213, EC 2.3.3.13). Catalysed by 2-isopropylmalate synthase: 116132635.
2) alpha-Isopropylmalate => (2R,3S)-3-Isopropylmalate. alpha-Isopropylmalate <=> 2-Isopropylmaleate + H2O (R03968, EC 4.2.1.33). Catalysed by 3-isopropylmalate/(R)-2-methylmalate dehydratase large subunit: 116106005; 3-isopropylmalate/(R)-2-methylmalate dehydratase small subunit: 116115331, 116120805. Then: (2R,3S)-3-Isopropylmalate <=> 2-Isopropylmaleate + H2O (R04001, EC 4.2.1.33). Catalysed by 3-isopropylmalate/(R)-2-methylmalate dehydratase large subunit: 116106005; 3-isopropylmalate/(R)-2-methylmalate dehydratase small subunit: 116115331, 116120805.
3) (2R,3S)-3-Isopropylmalate <=> 4-Methyl-2-oxopentanoate. (2R,3S)-3-Isopropylmalate + NAD+ <=> (2S)-2-Isopropyl-3-oxosuccinate + NADH + H+ (R04426, EC 1.1.1.85). Catalysed by 3-isopropylmalate dehydrogenase: 116111930. Then: 4-Methyl-2-oxopentanoate + CO2 <=> (2S)-2-Isopropyl-3-oxosuccinate (R01652). Non-enzymatic.

## Fatty acid biosynthesis, initiation (module M00082, complete in this genome)
1) Acetyl-CoA <=> Malonyl-CoA. ATP + Acetyl-CoA + HCO3- <=> ADP + Orthophosphate + Malonyl-CoA (R00742, EC 6.4.1.2). Catalysed by acetyl-CoA carboxylase, biotin carboxylase subunit: 116121012, 116122601, 116134954; acetyl-CoA carboxylase carboxyl transferase subunit alpha: 116134556; acetyl-CoA carboxylase carboxyl transferase subunit beta: accD (33127493); acetyl-CoA carboxylase biotin carboxyl carrier protein: 116107219, 116115634; acetyl-CoA carboxylase / biotin carboxylase 1: 116131523.
